A KEGG organism pathway
Organism: Bacillus sp. N1-1 (Prokaryotes > Bacteria > Bacilli > Bacillus)
Projected from a reference pathway through KEGG orthologs, so not all of it need apply to this organism.
Only part of this genome's gene assignments is listed here.

## Reactions
Phenylacetyl-CoA => 2-(1,2-Epoxy-1,2-dihydrophenyl)acetyl-CoA. Phenylacetyl-CoA + Oxygen + NADPH + H+ <=> 2-(1,2-Epoxy-1,2-dihydrophenyl)acetyl-CoA + H2O + NADP+ (R09838, EC 1.14.13.149). Catalysed by ring-1,2-phenylacetyl-CoA epoxidase subunit PaaA: paaG (GNK04_03300); ring-1,2-phenylacetyl-CoA epoxidase subunit PaaB: paaH (GNK04_03305); ring-1,2-phenylacetyl-CoA epoxidase subunit PaaC: paaC (GNK04_03310); ring-1,2-phenylacetyl-CoA epoxidase subunit PaaD: paaJ (GNK04_03315).
D-Phenylalanine <=> Phenylpyruvate. D-Phenylalanine + 2-Oxoglutarate <=> Phenylpyruvate + D-Glutamate (R01582, EC 2.6.1.21). Catalysed by D-alanine transaminase: dat (GNK04_10915).
L-Phenylalanine => Phenylpyruvate. L-Phenylalanine + H2O + Oxygen <=> Phenylpyruvate + Ammonia + Hydrogen peroxide (R00689, EC 1.4.3.2). Catalysed by L-amino-acid oxidase: GNK04_05810.
L-Phenylalanine => 2-Phenylacetamide. L-Phenylalanine + Oxygen <=> 2-Phenylacetamide + CO2 (R00698, EC 1.11.1.21). Catalysed by catalase-peroxidase: katG (GNK04_01885).

This pathway is Phenylalanine metabolism - Bacillus sp. N1-1.
KEGG pathway bacn00360
Class: Metabolism > Amino acid metabolism
